1380768.3 (emmamglass/Bacterial_Pathogens_GENRE_Database): Aminoacyl-tRNA biosynthesis
Organism: Campylobacter jejuni subsp. jejuni 00-2538
21 reactions and 26 genes.
The model file names no subsystems; reactions are grouped by the subsystem or pathway that their identifiers have in BiGG, VMH, KEGG or MetaCyc, so a group may be only a fragment of its pathway.
Identifiers like cji:CJSA_0731 are KEGG genes, often of other species, which seem to stand in for this genome's matching genes.

1. Histidyl-tRNA synthetase (rxn30394_c), EC 6.1.1.21
   L-Histidine + tRNA(His) + ATP <=> L-Histidyl-tRNA(His) + PPi + AMP + H+  (cytosol)
   Genes: cje:Cj0765c

2. L-Valine:tRNAVal ligase (AMP-forming) (rxn35534_c), EC 6.1.1.9
   L-Valine + tRNA(Val) + ATP <=> L-Valyl-tRNA(Val) + PPi + AMP + H+  (cytosol)
   Genes: cji:CJSA_0731

3. L-Phenylalanine:tRNA(Ala) ligase (AMP-forming) (rxn30163_c), EC 6.1.1.20
   L-Phenylalanine + tRNA(Phe) + ATP <=> L-Phenylalanyl-tRNA(Phe) + PPi + AMP + H+  (cytosol)
   Genes: cje:Cj0897c or cje:Cj0896c

4. L-Proline:tRNA(Pro) ligase (AMP-forming) (rxn06445_c), EC 6.1.1.15
   tRNA(Pro) + ATP + L-Proline <=> L-Prolyl-tRNA(Pro) + PPi + AMP + 2 H+  (cytosol)
   Genes: arh:AHiyo8_14170 or cjej:N564_00529

5. Aspartyl-tRNA synthetase (rxn30161_c), EC 6.1.1.12, 6.1.1.23
   tRNA(Asp) + ATP + L-Aspartate <=> L-Aspartyl-tRNA(Asp) + PPi + AMP + H+  (cytosol)
   Genes: cjej:N564_00627

6. L-Leucine:tRNA(Leu) ligase (AMP-forming) (rxn30168_c), EC 6.1.1.4
   L-Leucine + tRNA(Leu) + ATP <=> L-Leucyl-tRNA + PPi + AMP + H+  (cytosol)
   Genes: cje:Cj1091c

7. Isoleucyl-tRNA synthetase (rxn30401_c), EC 6.1.1.5
   L-Isoleucine + tRNA(Ile) + ATP <=> L-Isoleucyl-tRNA(Ile) + PPi + AMP + H+  (cytosol)
   Genes: cjej:N564_01028 or gxl:H845_2502

8. L-Tyrosine:tRNA(Tyr) ligase (AMP-forming) (rxn30167_c), EC 6.1.1.1
   tRNA(Tyr) + ATP + L-Tyrosine <=> L-Tyrosyl-tRNA(Tyr) + PPi + AMP + H+  (cytosol)
   Genes: mbc:MYB_02065 or cje:Cj1271c

9. L-Serine:tRNA(Ser) ligase (AMP-forming) (rxn06446_c), EC 6.1.1.11
   tRNA(Ser) + ATP + L-Serine <=> L-Seryl-tRNA(Ser) + PPi + AMP + 2 H+  (cytosol)
   Genes: cje:Cj0389

10. L-Tryptophan -tRNA(Trp) ligase (AMP-forming) (rxn30443_c), EC 6.1.1.2
   tRNA(Trp) + ATP + L-Tryptophan <=> L-Tryptophanyl-tRNA(Trp) + PPi + AMP + H+  (cytosol)
   Genes: cje:Cj0388

11. L-Lysine:tRNALys ligase (AMP-forming) (rxn30164_c), EC 6.1.1.6
   tRNA(Lys) + ATP + L-Lysine <=> L-Lysyl-tRNA + PPi + AMP  (cytosol)
   Genes: cje:Cj0401 or ahk:NCTC10172_01115

12. Glycine:tRNA(Gly) ligase (AMP-forming) (rxn35213_c), EC 6.1.1.14
   tRNA(Gly) + ATP + Glycine <=> Glycyl-tRNA(Gly) + PPi + AMP + H+  (cytosol)
   Genes: cje:Cj0704 or cje:Cj1234

13. Arginyl-tRNA synthetase (rxn30352_c), EC 6.1.1.19
   tRNA(Arg) + ATP + L-Arginine <=> L-Arginyl-tRNA + PPi + AMP + H+  (cytosol)
   Genes: cjej:N564_01137

14. Alanine---Trna Ligase (rxn34556_c), EC 6.1.1.7
   tRNA(Ala) + ATP + L-Alanine <=> L-Alanyl-tRNA + PPi + AMP + H+  (cytosol)
   Genes: cje:Cj0506

15. L-Cysteine:tRNA(Cys) ligase (AMP-forming) (rxn06435_c), EC 6.1.1.16
   tRNA(Cys) + ATP + L-Cysteine <=> L-Cysteinyl-tRNA(Cys) + PPi + AMP + H+  (cytosol)
   Genes: cje:Cj0802

16. L-Methionine:tRNAMet ligase (AMP-forming) (rxn30165_c), EC 6.1.1.10
   tRNA(Met) + ATP + L-Methionine <=> PPi + AMP + H+ + L-Methionyl-tRNA  (cytosol)
   Genes: cje:Cj0838c

17. L-Threonine:tRNA(Thr) ligase (AMP-forming) (rxn30166_c), EC 6.1.1.3
   tRNA(Thr) + ATP + L-Threonine <=> L-Threonyl-tRNA(Thr) + PPi + AMP + 2 H+  (cytosol)
   Genes: cje:Cj0206

18. L-Asparagine:tRNA(Asn) ligase (AMP-forming) (rxn06434_c), EC 6.1.1.22
   tRNA(Asn) + ATP + L-Asparagine <=> Asn-tRNA(Asn) + PPi + AMP + H+  (cytosol)

19. Asp-tRNA(Asn):L-glutamine amido-ligase (ADP-forming) (rxn11595_c), EC 6.3.5.6
   Asn-tRNA(Asn) + ADP + Phosphate + L-Glutamate + 2 H+ <=> Asp-tRNA(Asn) + H2O + ATP + L-Glutamine  (cytosol)
   Genes: cjej:N564_01027 or cje:Cj1197c or cje:Cj0398

20. Glu-Trna(Gln):L-Glutamine Amido-Ligase(Adp-Forming) (rxn10534_c), EC 6.3.5.7
   Glu-tRNA(Gln) + H2O + ATP + L-Glutamine <=> Gln-tRNA(Gln) + ADP + Phosphate + L-Glutamate + H+  (cytosol)
   Genes: cjej:N564_01027 or cje:Cj1197c or cje:Cj0398

21. L-Glutamate:tRNA(Gln) ligase (AMP-forming) (rxn06436_c), EC 6.1.1.24
   tRNA(Gln) + ATP + L-Glutamate <=> Glu-tRNA(Gln) + PPi + AMP  (cytosol)